Streptomycin biosynthesis - Actinomyces sp. 432
KEGG pathway actz00521
Organism: Actinomyces sp. 432 (Prokaryotes > Bacteria > Actinomycetota > Actinomyces)
Genes are placed on KEGG's reference pathway by orthology. The organism may not use every step.
Only part of this genome's gene assignments is listed here.
Class: Metabolism > Biosynthesis of other secondary metabolites

[dTDP-L-Rha biosynthesis, Glc-1P => dTDP-L-Rha (module M00793, complete in this genome)]
Step 1: D-Glucose 1-phosphate => dTDP-glucose. dTTP + D-Glucose 1-phosphate <=> Diphosphate + dTDP-glucose (R02328, EC 2.7.7.24). Catalysed by glucose-1-phosphate thymidylyltransferase: rfbA (CWT12_09225).
Step 2: dTDP-glucose => dTDP-4-oxo-6-deoxy-D-glucose. dTDP-glucose <=> dTDP-4-oxo-6-deoxy-D-glucose + H2O (R06513, EC 4.2.1.46). Catalysed by dTDP-glucose 4,6-dehydratase: rfbB (CWT12_09315).
Step 3: dTDP-4-oxo-6-deoxy-D-glucose => dTDP-4-dehydro-beta-L-rhamnose. Reaction R06514.
Step 4: dTDP-4-dehydro-beta-L-rhamnose => dTDP-L-rhamnose. Reaction R02777.

[Further reactions]
myo-Inositol => 2,4,6/3,5-Pentahydroxycyclohexanone. myo-Inositol + NAD+ <=> 2,4,6/3,5-Pentahydroxycyclohexanone + NADH + H+ (R01183, EC 1.1.1.18). Catalysed by myo-inositol 2-dehydrogenase / D-chiro-inositol 1-dehydrogenase: CWT12_10015.
D-Glucose => D-Glucose 6-phosphate. ATP + D-Glucose <=> ADP + D-Glucose 6-phosphate (R00299, EC 2.7.1.2). Catalysed by glucokinase: CWT12_00320, CWT12_08720.

[Modules complete in this genome]
dTDP-L-Rha biosynthesis, Glc-1P => dTDP-L-Rha (M00793)
